A KEGG organism pathway
Organism: Streptococcus equi subsp. equi 4047 (Prokaryotes > Bacteria > Bacilli > Streptococcus)
Projected from a reference pathway through KEGG orthologs, so not all of it need apply to this organism.

Reactions:
- 1-Hydroxymethylnaphthalene => 1-Naphthaldehyde. 1-Hydroxymethylnaphthalene + NAD+ <=> 1-Naphthaldehyde + NADH + H+ (R06917, EC 1.1.1.1). Catalysed by acetaldehyde dehydrogenase / alcohol dehydrogenase: SEQ_0044; alcohol dehydrogenase, propanol-preferring: SEQ_0046.
- (2-Naphthyl)methanol => 2-Naphthaldehyde. (2-Naphthyl)methanol + NAD+ <=> 2-Naphthaldehyde + NADH + H+ (R06927, EC 1.1.1.1). Catalysed by acetaldehyde dehydrogenase / alcohol dehydrogenase: SEQ_0044; alcohol dehydrogenase, propanol-preferring: SEQ_0046.

The pathway described above: Naphthalene degradation - Streptococcus equi subsp. equi 4047
KEGG pathway seu00626
Class: Metabolism > Xenobiotics biodegradation and metabolism
